thr_o2 (SBRG/MetPath): Unassigned
Organism: Escherichia coli str. K-12 substr. MG1655
27 reactions and 34 genes.

1. Aconitate isomerase (spontaneous), EC 5.3.3.7
   Trans-Aconitate ⇌ Cis-Aconitate  (cytosol)
   Genes: none (spontaneous)

2. Trans-aconitate methyltransferase, EC 2.1.1.144
   Trans-Aconitate + S-Adenosyl-L-methionine → E-3-carboxy-2-pentenedioate 6-methyl ester + S-Adenosyl-L-homocysteine  (cytosol)
   Genes: tam

3. Apolipoprotein N-acyltransferase (phosphatidylethanolamine, periplasm)
   Applipoprotein + Phosphatidylethanolamine (dihexadecanoyl, n-C16:0) → 2-Acyl-sn-glycero-3-phosphoethanolamine (n-C16:0) + Lipoprotein  (periplasm)
   Genes: lnt and lpp

4. Apolipoprotein N-acyltransferase (phosphatidylglycerol, periplasm)
   Applipoprotein + Phosphatidylglycerol (dihexadecanoyl, n-C16:0) → 2-Acyl-sn-glycero-3-phosphoglycerol (n-C16:0) + Lipoprotein  (periplasm)
   Genes: lnt and lpp

5. ATP maintenance requirement, EC 3.6.1.15, 3.6.1.3, 3.6.1.5
   ATP + H2O → ADP + H+ + Phosphate  (cytosol)

6. Catalase, EC 1.11.1.21, 1.11.1.6
   2 Hydrogen peroxide → 2 H2O + O2  (cytosol)
   Genes: katE or katG Closed in the default model.

7. Carbamate kinase, EC 2.7.2.2
   ATP + CO2 + Ammonium ⇌ ADP + Carbamoyl phosphate + 2 H+  (cytosol)
   Genes: ybcF or yahI or yqeA

8. Choline dehydrogenase, EC 1.1.1, 1.1.1.1
   Choline + NAD+ → Betaine aldehyde + H+ + NADH  (cytosol)
   Genes: betA

9. Betaine-aldehyde dehydrogenase, EC 1.2.1.8
   Betaine aldehyde + H2O + NAD+ → Glycine betaine + 2 H+ + NADH  (cytosol)
   Genes: betB

10. Betaine-aldehyde dehydrogenase, EC 1.2.1.8
   Betaine aldehyde + H2O + NADP+ → Glycine betaine + 2 H+ + NADPH  (cytosol)
   Genes: betB

11. Cyanide sulfurtransferase, EC 2.8.1.1
   Hydrogen cyanide + Thiosulfate → H+ + Sulfite + Thiocyanate  (cytosol)
   Genes: glpE

12. DsbA protein reoxidation reaction (aerobic)
   Ubiquinone-8 [cytosol] + Periplasmic protein disulfide isomerase I (reduced) [periplasm] → Ubiquinol-8 [cytosol] + Periplasmic protein disulfide isomerase I (oxidized) [periplasm]
   Genes: dsbA and dsbB

13. DsbA protein reoxidation reaction (anaerobic)
   Menaquinone 8 [cytosol] + Periplasmic protein disulfide isomerase I (reduced) [periplasm] → Menaquinol 8 [cytosol] + Periplasmic protein disulfide isomerase I (oxidized) [periplasm]
   Genes: dsbA and dsbB

14. DsbC:glutathione thiotransferase
   Protein disulfide isomerase II (oxidized) + 2 Reduced glutathione → Protein disulfide isomerase II (reduced) + Oxidized glutathione  (periplasm)
   Genes: dsbC

15. DsbD reductase
   Fused thiol:disulfide interchange protein (oxidized) + Reduced thioredoxin → Fused thiol:disulfide interchange protein (reduced) + Oxidized thioredoxin  (cytosol)
   Genes: (dsbD and trxC) or (dsbD and trxA)

16. DsbG:glutathione thiotransferase
   Periplasmic disulfide isomerase/thiol-disulphide oxidase (oxidized) + 2 Reduced glutathione → Periplasmic disulfide isomerase/thiol-disulphide oxidase (reduced) + Oxidized glutathione  (periplasm)
   Genes: dsbG

17. Flavodoxin reductase (NADPH)
   2 Flavodoxin semi oxidized + NADPH → 2 Flavodoxin reduced + H+ + NADP+  (cytosol)
   Genes: (fldA and fpr) or (fldB and fpr)

18. Glutaredoxin reductase, EC 1.8.4.2
   Glutaredoxin (oxidized) + 2 Reduced glutathione → Glutaredoxin (reduced) + Oxidized glutathione  (cytosol)
   Genes: grxB or grxC or grxD or grxA

19. Glutathione peridoxase, EC 1.11.1.9
   2 Reduced glutathione + Hydrogen peroxide → Oxidized glutathione + 2 H2O  (cytosol)
   Genes: btuE

20. HCO3 equilibration reaction, EC 4.2.1.1
   CO2 + H2O ⇌ H+ + Bicarbonate  (cytosol)
   Genes: can or cynT

21. Oxamate transcarbamoylase, EC 2.1.3.5
   Oxalureate + Phosphate → Carbamoyl phosphate + Oxamate  (cytosol)

22. Phosphonate hydrogenase (periplasm)
   H2O + Phosphonate → H2 + Phosphate  (periplasm)
   Genes: phoA

23. Selenophosphate synthase, EC 2.7.9.3
   ATP + H2O + Selenide → AMP + Phosphate + Selenophosphate  (cytosol)
   Genes: selD

24. Superoxide dismutase, EC 1.15.1.1
   2 H+ + 2 Superoxide anion → Hydrogen peroxide + O2  (cytosol)
   Genes: sodA or sodB Closed in the default model.

25. Superoxide dismutase, EC 1.15.1.1
   2 H+ + 2 Superoxide anion → Hydrogen peroxide + O2  (periplasm)
   Genes: sodC Closed in the default model.

26. Hydrogen peroxide reductase (thioredoxin), EC 1.11.1.15, 1.11.1.16
   Hydrogen peroxide + Reduced thioredoxin → 2 H2O + Oxidized thioredoxin  (cytosol)
   Genes: (bcp and trxA) or (bcp and trxC) or btuE

27. Uricase, EC 1.7.3.3
   2 H2O + O2 + Urate → Allantoin + CO2 + Hydrogen peroxide  (cytosol)

Genes: tam, lnt, lpp, betB, katE, katG, ybcF, yahI, yqeA, betA, glpE, dsbA, dsbB, dsbC, dsbD, trxC, trxA, dsbG, fldA, fpr, fldB, grxB, grxC, grxD, grxA, btuE, can, cynT, phoA, selD, sodA, sodB, sodC, bcp